One subsystem of SRR9205716.asm1 (Gibbons-Lab/2021_microbiome_course_data), a genome-scale metabolic model of an organism or community that the file does not name: 6 reactions and 6 genes.
The model file names no subsystems; reactions are grouped by the subsystem or pathway that their identifiers have in BiGG, VMH, KEGG or MetaCyc, so a group may be only a fragment of its pathway.

1. Se-Adenosylselenohomocysteine hydrolase, EC 3.3.1.1
   H2O + Se-Adenosylselenohomocysteine → Adenosine + Selenohomocysteine  (cytosol)
   Genes: k141_13_63

2. Se-Adenosylselenohomocysteine hydrolase, EC 3.3.1.1
   H2O + Se-Adenosylselenohomocysteine ⇌ Adenosine + Selenohomocysteine  (cytosol)
   Genes: k141_13_63

3. Selenate adenylyltransferase, EC 2.7.7.4
   ATP + H+ + Selenate → Adenylylselenate + Diphosphate  (cytosol)
   Genes: k141_29_27 or (k141_29_25 and k141_29_26)

4. Adenylyl-selenate kinase, EC 2.7.1.25
   Adenylylselenate + ATP → 3'-Phosphoadenylylselenate + ADP + H+  (cytosol)
   Genes: k141_29_27 or (k141_29_25 and k141_29_26)

5. O3-Acetyl-L-serine acetate-lyase (adding hydrogen sulfide), cytosol, EC 2.5.1.47
   O-Acetyl-L-serine + Selenide → Acetate + Selenocysteine  (cytosol)
   Genes: k141_13_348

6. Selenocysteine lyase (nadph)
   Nicotinamide adenine dinucleotide phosphate - reduced + Selenocysteine → L-Alanine + Nicotinamide adenine dinucleotide phosphate + Selenide  (cytosol)
   Genes: k141_99_379

Subsystem: Selenoamino acid metabolism